One subsystem of AGORA2 Salmonella enterica subsp enterica serovar Kentucky str CVM29188, a genome-scale metabolic model of Salmonella enterica subsp enterica serovar Kentucky str CVM29188, version 2.01: 32 reactions and 38 genes.

1. acyl-CoA dehydrogenase (Isobutiryl-CoA), EC 1.3.8.1
   2 isobutyryl-CoA(4-) + O2 -> 2 2-Methylprop-2-enoyl-CoA + 2 H2O  (cytosol)
   Genes: SEKA_RS07030

2. (2S)-alpha-Leucine 2,3-aminomutase
   L-leucine <-> (3R)-beta-Leucine  (cytosol)
   Genes: SEKA_RS15695

3. dihydroxy-acid dehydratase (2,3-dihydroxy-3-methylbutanoate), EC 4.2.1.9
   (R)-2,3-Dihydroxy-3-methylbutanoate -> 3-methyl-2-oxobutanoate + H2O  (cytosol)
   Genes: 439842.1.3304.peg or 439842.1.3681.peg

4. 3-methyl-2-oxobutanoate synthase, EC 2.3.3.13, 4.1.3.12
   3-Carboxy-3-hydroxy-4-methylpentanoate + CoA + H+ <-> 3-methyl-2-oxobutanoate + Acetyl-CoA + H2O  (cytosol)
   Genes: 439842.1.4502.peg

5. Valine Transaminase, EC 2.6.1.42, 2.6.1.6
   2-Oxoglutarate + L-valine <-> 3-methyl-2-oxobutanoate + L-glutamate  (cytosol)
   Genes: 439842.1.3680_18.peg

6. Valine-pyruvate aminotransferase, reversible, EC 2.6.1.66
   Pyruvate + L-valine <-> 3-methyl-2-oxobutanoate + L-alanine  (cytosol)
   Genes: 439842.1.3445.peg

7. Isoleucine Transaminase, EC 2.6.1.42
   2-Oxoglutarate + L-isoleucine <-> 3-methyl-2-oxopentanoate + L-glutamate  (cytosol)
   Genes: 439842.1.3680_18.peg

8. 2-oxoisovalerate dehydrogenase (acylating; 3-methyl-2-oxopentanoate), EC 1.2.1.25
   3-methyl-2-oxopentanoate + CoA + NAD+ -> 2-methylbutanoyl-CoA(4-) + CO2 + NADH  (cytosol)

9. (S)-2-methylbutanoyl-CoA:oxygen 2,3-oxidoreductase, EC 1.3.8.1
   2 2-methylbutanoyl-CoA(4-) + O2 -> 2 2-methylcrotonoyl-CoA(4-) + 2 H2O  (cytosol)
   Genes: SEKA_RS07030

10. Leucine Transaminase, EC 2.6.1.42, 2.6.1.6, 2.6.1.67
   2-Oxoglutarate + L-leucine <-> 4-methyl-2-oxopentanoate + L-glutamate  (cytosol)
   Genes: 439842.1.3680_18.peg

11. 2-oxoisovalerate dehydrogenase (acylating; 4-methyl-2-oxopentaoate), EC 1.2.1.25
   4-methyl-2-oxopentanoate + CoA + NAD+ <-> CO2 + Isovaleryl-CoA + NADH  (cytosol)

12. 3 hydroxyisobutyrate dehydrogenase, EC 1.1.1.31
   3-hydroxy-2-methylpropanoate + NAD+ -> 2-methyl-3-oxopropanoate + H+ + NADH  (cytosol)
   Genes: SEKA_RS23160 or SEKA_RS16085

13. (2R,3S)-3-methylmalate:NAD+ oxidoreductase
   D-erythro-3-Methylmalate + NAD+ -> 2-Oxobutanoate + CO2 + NADH  (cytosol)
   Genes: 439842.1.4501.peg

14. (S)-2-Aceto-2-hydroxybutanoate pyruvate-lyase (carboxylating), EC 2.2.1.6
   2-Oxobutanoate + Hydroxy ethyl Thiamin diphosphate <-> (S)-2-Aceto-2-hydroxybutanoate + Thiamine diphosphate  (cytosol)
   Genes: 439842.1.3578_7.peg or 439842.1.3579_6.peg or 439842.1.3678_6.peg or 439842.1.3679_7.peg or 439842.1.4504_6.peg or 439842.1.4505_7.peg

15. (S)-2-Aceto-2-hydroxybutanoate isomerase, EC 1.1.1.86, 5.4.99.3
   (S)-2-Aceto-2-hydroxybutanoate <-> (R)-3-Hydroxy-3-methyl-2-oxopentanoate  (cytosol)
   Genes: (SEKA_RS22820 or WP_000024945.1) or (SEKA_RS22820 or WP_000024945.1)

16. (R)-2,3-Dihydroxy-3-methylpentanoate:NADP+ oxidoreductase, EC 1.1.1.86
   (R)-2,3-Dihydroxy-3-methylpentanoate + NADP+ <-> (R)-3-Hydroxy-3-methyl-2-oxopentanoate + H+ + NADPH  (cytosol)
   Genes: (WP_000024945.1 or SEKA_RS22820) or (WP_000024945.1 or SEKA_RS22820)

17. ketol-acid reductoisomerase (2-Acetolactate), EC 1.1.1.86
   (S)-2-Aceto-2-hydroxybutanoate + H+ + NADPH <-> (R)-2,3-Dihydroxy-3-methylpentanoate + NADP+  (cytosol)
   Genes: 439842.1.3686.peg

18. Dihydroxy-acid dehydratase (2,3-dihydroxy-3-methylpentanoate), EC 4.2.1.9
   (R)-2,3-Dihydroxy-3-methylpentanoate -> 3-methyl-2-oxopentanoate + H2O  (cytosol)
   Genes: 439842.1.3304.peg or 439842.1.3681.peg

19. pyruvatethiamin diphosphate acetaldehydetransferase, EC 2.2.1.6
   H+ + Pyruvate + Thiamine diphosphate -> CO2 + Hydroxy ethyl Thiamin diphosphate  (cytosol)
   Genes: SEKA_RS16170 or ((SEKA_RS22325 or SEKA_RS26530 or SEKA_RS22780) and (SEKA_RS22320 or SEKA_RS26535 or WP_001563086.1 or SEKA_RS22785)) or SEKA_RS26715 or WP_000168439.1 or SEKA_RS16170

20. 2-Acetolactate pyruvate-lyase (carboxylating), EC 2.2.1.6
   (S)-2-Acetolactate + Thiamine diphosphate <-> Hydroxy ethyl Thiamin diphosphate + Pyruvate  (cytosol)
   Genes: 439842.1.3578_7.peg or 439842.1.3579_6.peg or 439842.1.3678_6.peg or 439842.1.3679_7.peg or 439842.1.4504_6.peg or 439842.1.4505_7.peg

21. acetolactate synthase, EC 2.2.1.6
   H+ + 2 Pyruvate -> (S)-2-Acetolactate + CO2  (cytosol)
   Genes: WP_000168439.1

22. (S)-2-Acetolactate isomerase, EC 5.4.99.3, 1.1.1.86
   (S)-2-Acetolactate <-> 2-Oxo-3-hydroxyisovalerate  (cytosol)
   Genes: 439842.1.3686.peg

23. ketol-acid reductoisomerase (2,3-dihydroxy-3-methylbutanoate), EC 1.1.1.86
   (R)-2,3-Dihydroxy-3-methylbutanoate + NADP+ <-> 2-Oxo-3-hydroxyisovalerate + H+ + NADPH  (cytosol)
   Genes: 439842.1.3686.peg

24. ketol-acid reductoisomerase (2,3-dihydroxy-3-methylbutanoate), EC 1.1.1.86
   (R)-2,3-Dihydroxy-3-methylbutanoate + NADP+ <-> (S)-2-Acetolactate + H+ + NADPH  (cytosol)
   Genes: 439842.1.3686.peg

25. Lipoamide synthase, EC 1.2.4.1
   S-Acetyldihydrolipoamide + Thiamine diphosphate -> Hydroxy ethyl Thiamin diphosphate + lipoamide  (cytosol)
   Genes: SEKA_RS26715

26. 3-isopropylmalate dehydrogenase (EC 1.1.1.85)
   3-Carboxy-2-hydroxy-4-methylpentanoate + NAD+ <-> 3-Carboxy-4-methyl-2-oxopentanoate + H+ + NADH  (cytosol)
   Genes: 439842.1.4501.peg

27. 2-Oxo-4-methyl-3-carboxypentanoate decarboxylation, EC 1.1.1.85
   3-Carboxy-4-methyl-2-oxopentanoate + H+ -> 4-methyl-2-oxopentanoate + CO2  (cytosol)

28. 3-isopropylmalate dehydratase, EC 4.2.1.33
   3-Carboxy-2-hydroxy-4-methylpentanoate <-> 2-Isopropylmaleate + H2O  (cytosol)
   Genes: 439842.1.4499_16.peg or 439842.1.4500_15.peg or 439842.1.4752_15.peg or 439842.1.4753_16.peg

29. 2-isopropylmalate hydratase, EC 4.2.1.33
   2-Isopropylmaleate + H2O <-> 3-Carboxy-3-hydroxy-4-methylpentanoate  (cytosol)
   Genes: 439842.1.4499_16.peg or 439842.1.4500_15.peg or 439842.1.4752_15.peg or 439842.1.4753_16.peg

30. 2-Methylacetyl-CoA thiolase, EC 2.3.1.16
   2-methylacetoacetyl-CoA(4-) + CoA -> Acetyl-CoA + Propanoyl-CoA  (cytosol)
   Genes: SEKA_RS23155 or SEKA_RS16090 or WP_000438783.1 or WP_001248114.1

31. (2R,3S)-2-methylmalyl-CoA hydro-lyase (2-methylfumaryl-CoA-forming)
   L-erythro-3-Methylmalyl-CoA <-> H2O + H+ + Mesaconyl-CoA  (cytosol)
   Genes: SEKA_RS16085 or SEKA_RS23160

32. methylmalonate-semialdehyde dehydrogenase (propanol), EC 1.2.1.27
   CoA + NAD+ + Propanal -> H+ + NADH + Propanoyl-CoA  (cytosol)
   Genes: SEKA_RS14495

Subsystem: Valine, leucine, and isoleucine metabolism